Cardiolipin Biosynthesis CL(a-13:0/i-12:0/i-19:0/i-17:0) (SMP0045501, PW046407)

Organism: Homo sapiens
Category: Metabolite Pathway / Disease

Description
Cardiolipin (CL) is an important component of the inner mitochondrial membrane where it constitutes about 20% of the total lipid composition. It is essential for the optimal function of numerous enzymes that are involved in mitochondrial energy metabolism. (Wikipedia) Cardiolipin biosynthesis occurs mainly in the mitochondria, but there also exists an alternative synthesis route for CDP-diacylglycerol that takes place in the endoplasmic reticulum. This second route may supplement this pathway. All membrane-localized enzymes are coloured dark green in the image. First, dihydroxyacetone phosphate (or glycerone phosphate) from glycolysis is used by the cytosolic enzyme glycerol-3-phosphate dehydrogenase [NAD(+)] to synthesize sn-glycerol 3-phosphate. Second, the mitochondrial outer membrane enzyme glycerol-3-phosphate acyltransferase esterifies an acyl-group to the sn-1 position of sn-glycerol 3-phosphate to form 1-acyl-sn-glycerol 3-phosphate (lysophosphatidic acid or LPA). Third, the enzyme 1-acyl-sn-glycerol-3-phosphate acyltransferase converts LPA into phosphatidic acid (PA or 1,2-diacyl-sn-glycerol 3-phosphate) by esterifying an acyl-group to the sn-2 position of the glycerol backbone. PA is then transferred to the inner mitochondrial membrane to continue cardiolipin synthesis. Fourth, magnesium-dependent phosphatidate cytidylyltransferase catalyzes the conversion of PA into CDP-diacylglycerol. Fifth, CDP-diacylglycerol--glycerol-3-phosphate 3-phosphatidyltransferase synthesizes phosphatidylglycerophosphate (PGP). Sixth, phosphatidylglycerophosphatase and protein-tyrosine phosphatase dephosphorylates PGP to form phosphatidylglycerol (PG). Last, cardiolipin synthase catalyzes the synthesis of cardiolipin by transferring a phosphatidyl group from a second CDP-diacylglycerol to PG. It requires a divalent metal cation cofactor. Newly synthesized cardiolipins undergo remodeling, a process carried out by the enzyme tafazzin. A mutated tafazzin gene disrupts this post-synthetic remodeling and causes Barth syndrome (BTHS), an X-linked human disease (PMID: 16973164). BTHS patients seem to lack acyl specificity and consequently, many potential cardiolipin species can exist (PMID: 16226238).

Proteins
Phosphatidate cytidylyltransferase 2 (CDS2, O95674); Cardiolipin synthase (CRLS1, Q9UJA2); CDP-diacylglycerol--glycerol-3-phosphate 3-phosphatidyltransferase, mitochondrial (PGS1, Q32NB8); Glycerol-3-phosphate acyltransferase 1, mitochondrial (GPAM, Q9HCL2); Glycerol-3-phosphate dehydrogenase [NAD(+)], cytoplasmic (GPD1, P21695); Phosphatidylglycerophosphatase and protein-tyrosine phosphatase 1 (PTPMT1, Q8WUK0); 1-acyl-sn-glycerol-3-phosphate acyltransferase epsilon (AGPAT5, Q9NUQ2)

Metabolites
Anteisotridecanoyl-CoA; CDP-DG(a-13:0/i-12:0); CDP-DG(i-19:0/i-17:0); CL(a-13:0/i-12:0/i-19:0/i-17:0); Coenzyme A; Cytidine monophosphate; Cytidine triphosphate; Dihydroxyacetone phosphate; Glycerol 3-phosphate; Hydrogen Ion; Isododecanoyl-CoA; LPA(a-13:0/0:0); NAD; NADH; PA(a-13:0/i-12:0); PG(a-13:0/i-12:0); PGP(a-13:0/i-12:0); Phosphate; Pyrophosphate; Water

Steps
1. NADH + Dihydroxyacetone phosphate + Hydrogen Ion => NAD + Glycerol 3-phosphate; enzyme: Glycerol-3-phosphate dehydrogenase [NAD(+)], cytoplasmic (GPD1)
2. Anteisotridecanoyl-CoA + Glycerol 3-phosphate => Coenzyme A + LPA(a-13:0/0:0); enzyme: Glycerol-3-phosphate acyltransferase 1, mitochondrial (GPAM)
3. Isododecanoyl-CoA + LPA(a-13:0/0:0) => Coenzyme A + PA(a-13:0/i-12:0); enzyme: 1-acyl-sn-glycerol-3-phosphate acyltransferase epsilon (AGPAT5)
4. PA(a-13:0/i-12:0) + Cytidine triphosphate => CDP-DG(a-13:0/i-12:0) + Pyrophosphate; enzyme: Phosphatidate cytidylyltransferase 2 (CDS2); EC 2.7.7.41
5. CDP-DG(a-13:0/i-12:0) + Glycerol 3-phosphate => Cytidine monophosphate + PGP(a-13:0/i-12:0); enzyme: CDP-diacylglycerol--glycerol-3-phosphate 3-phosphatidyltransferase, mitochondrial (PGS1); EC 2.7.8.5
6. Water + PGP(a-13:0/i-12:0) => PG(a-13:0/i-12:0) + Phosphate; enzyme: Phosphatidylglycerophosphatase and protein-tyrosine phosphatase 1 (PTPMT1)
7. CDP-DG(i-19:0/i-17:0) + PG(a-13:0/i-12:0) => Cytidine monophosphate + CL(a-13:0/i-12:0/i-19:0/i-17:0); enzyme: Cardiolipin synthase (CRLS1)

Linked pathways
Glycolysis via Dihydroxyacetone phosphate

References
PMID 16678169, PMID 21173190, PMID 22409430, PMID 18238778, PMID 16460752, PMID 24549054, PMID 7772607, PMID 14702039, PMID 17974005